HOT1A3_Union_nogap_model_SEED_model (wosnat/HOT1A3-model): Fructose and mannose metabolism
Organism: an organism or community that the file does not name
14 reactions and 21 genes.
The model file names no subsystems; reactions are grouped by the subsystem or pathway that their identifiers have in BiGG, VMH, KEGG or MetaCyc, so a group may be only a fragment of its pathway.

1. D-Fructose 1-phosphate D-glyceraldehyde-3-phosphate-lyase, EC 4.1.2.13
   D-fructose-1-phosphate ⇌ Glycerone-phosphate + D-Glyceraldehyde  (cytosol_0)
   Genes: ACZ81_RS03955

2. L-Fuculose-1-phosphate lactaldehyde-lyase, EC 4.1.2.17
   L-Fuculose1-phosphate ⇌ Glycerone-phosphate + L-Lactaldehyde  (cytosol_0)
   Genes: ACZ81_RS12315

3. ATP:D-fructose-1-phosphate 6-phosphotransferase, EC 2.7.1.56
   ATP + D-fructose-1-phosphate → ADP + H+ + D-fructose-1,6-bisphosphate  (cytosol_0)
   Genes: ACZ81_RS00975

4. GDP-L-fucose:NADP+ 4-oxidoreductase (3,5-epimerizing), EC 1.1.1.271
   NADP + GDP-L-fucose ⇌ NADPH + H+ + GDP-4-dehydro-D-rhamnose  (cytosol_0)
   Genes: ACZ81_RS17085

5. alpha-D-mannosyl-3-phosphoglycerate phosphohydrolase, EC 3.1.3.70
   H2O + 2-(alpha-D-Mannosyl)-3-phosphoglycerate → Phosphate + H+ + alpha-Mannosylglycerate  (cytosol_0)
   Genes: ACZ81_RS10865

6. D allose 6 phosphate aldose ketose isomerase, EC 5.3.1.-
   D-Allose 6-phosphate ⇌ Allulose 6-phosphate  (cytosol_0)
   Genes: ACZ81_RS11880

7. D-Mannitol:NAD+ 2-oxidoreductase, EC 1.1.1.11, 1.1.1.124, 1.1.1.138
   NAD + D-Mannitol ⇌ NADH + H+ + D-Fructose  (cytosol_0)
   Genes: ACZ81_RS08695 or ACZ81_RS11885

8. ATP:D-fructose 6-phosphotransferase, EC 2.7.1.1, 2.7.1.4
   ATP + D-Fructose → ADP + H+ + 6-O-phosphonato-beta-D-fructofuranose  (cytosol_0)
   Genes: ACZ81_RS18205

9. D-mannose-6-phosphate aldose-ketose-isomerase, EC 5.3.1.8
   D-mannose-6-phosphate ⇌ 6-O-phosphonato-beta-D-fructofuranose  (cytosol_0)
   Genes: ACZ81_RS17255 or ACZ81_RS07965

10. D-Fructose 2-phosphate phosphatase, EC 3.1.3.-
   H2O + beta-D-Fructose 2-phosphate → Phosphate + H+ + D-Fructose  (cytosol_0)
   Genes: ACZ81_RS15125

11. D-Mannose 6-phosphate 1,6-phosphomutase, EC 5.4.2.8
   D-mannose-6-phosphate ⇌ D-Mannose1-phosphate  (cytosol_0)
   Genes: ACZ81_RS09755 or ACZ81_RS17260

12. GTP:alpha-D-mannose-1-phosphate guanylyltransferase, EC 2.7.7.13
   GTP + D-Mannose1-phosphate → PPi + GDP-mannose  (cytosol_0)
   Genes: ACZ81_RS07965 or ACZ81_RS17255

13. GDP mannose 4 6 hydro lyase GDP 4 dehydro 6 deoxy D mannose forming, EC 4.2.1.47
   GDP-mannose → H2O + GDP-4-dehydro-D-rhamnose  (cytosol_0)
   Genes: ACZ81_RS17155

14. GDP mannose mannophosphohydrolase, EC 3.6.1.-, 3.6.1.21
   H2O + GDP-mannose ⇌ 2 H+ + GMP + D-Mannose1-phosphate  (cytosol_0)
   Genes: ACZ81_RS19365 or ACZ81_RS02185 or ACZ81_RS17680 or ACZ81_RS19355 or ACZ81_RS08155 or ACZ81_RS02805